sucrose degradation II (sucrose synthase) in an organism or community that the file does not name
Subsystem of GCA_900475675.1 (dienerlab/2026_strain_course), a genome-scale metabolic model of an organism or community that the file does not name. It holds 14 reactions and 5 genes.

reaction | equation | compartment | EC | gene rule | PMID
UTP:alpha-D-glucose-1-phosphate uridylyltransferase | UTP + Glucose-1-phosphate <-> PPi + UDP-glucose | cytosol | 2.7.7.64, 2.7.7.9 | LS483403_1_1617 | -
ATP:D-fructose 6-phosphotransferase | ATP + D-Fructose -> H+ + ADP + D-fructose-6-phosphate | cytosol | 2.7.1.1, 2.7.1.2 | LS483403_1_431 | -
D-glucose-6-phosphate aldose-ketose-isomerase | D-glucose-6-phosphate <-> D-fructose-6-phosphate | cytosol | 5.3.1.9 | LS483403_1_1627 | -
beta-D-Glucose 6-phosphate ketol-isomerase | beta-D-Glucose 6-phosphate <-> D-fructose-6-phosphate | cytosol | 5.3.1.9 | LS483403_1_1627 | -
alpha-D-Glucose 1-phosphate 1,6-phosphomutase | Glucose-1-phosphate <-> D-glucose-6-phosphate | cytosol | 5.4.2.2 | LS483403_1_834 | -
alpha-D-Glucose 6-phosphate ketol-isomerase | D-glucose-6-phosphate <-> beta-D-Glucose 6-phosphate | cytosol | 5.3.1.9 | LS483403_1_1627 | -
alpha-D-glucose 1,6-phosphomutase | Glucose-1-phosphate <-> beta-D-Glucose 6-phosphate | cytosol | 5.4.2.2 | LS483403_1_834 | -
D-Ribose 1,5-phosphomutase | Ribose 1-phosphate <-> ribose-5-phosphate | cytosol | 5.4.2.7 | LS483403_1_657 or LS483403_1_834 | -
alpha-D-Hexose 1-phosphate 1,6-phosphomutase | alpha-D-Hexose 1-phosphate <-> alpha-D-Hexose 6-phosphate | cytosol | 5.4.2.2 | LS483403_1_834 | -
UTP:beta-L-arabinose-1-phosphate uridylyltransferase | UTP + beta-L-Arabinose 1-phosphate <-> PPi + UDP-L-arabinose | cytosol | 2.7.7.64, 2.7.7.9 | LS483403_1_1617 | -
ATP:D-fructose 6-phosphotransferase | ATP + D-Fructose -> H+ + ADP + 6-O-phosphonato-beta-D-fructofuranose | cytosol | 2.7.1.1, 2.7.1.2 | LS483403_1_431 | -
alpha-D-Glucose 6-phosphate ketol-isomerase | 6-O-phosphonato-alpha-D-glucopyranose <-> 6-O-phosphonato-beta-D-fructofuranose | cytosol | 5.3.1.9 | LS483403_1_1627 | -
D-Ribose 1,5-phosphomutase | Ribose 1-phosphate <-> alpha-D-Ribose 5-phosphate | cytosol | 5.4.2.7 | LS483403_1_657 or LS483403_1_834 | -
ATP:D-fructose 6-phosphotransferase | ATP + FRUCTOSE -> H+ + ADP + 6-O-phosphonato-beta-D-fructofuranose | cytosol | 2.7.1.1, 2.7.1.2 | LS483403_1_431 | -